One subsystem of SRR9274647.asm1 (Gibbons-Lab/2021_microbiome_course_data), a genome-scale metabolic model of an organism or community that the file does not name: 14 reactions and 16 genes.
The model file names no subsystems; reactions are grouped by the subsystem or pathway that their identifiers have in BiGG, VMH, KEGG or MetaCyc, so a group may be only a fragment of its pathway.

- ADP [cytosol] + 4 H+ [periplasm] + Phosphate [cytosol] <=> ATP [cytosol] + H2O [cytosol] + 3 H+ [cytosol]. ATP synthase (four protons for one ATP) (periplasm) (EC 3.6.3.14), encoded by (k141_17_46 and k141_17_48) or (k141_17_47 and k141_17_48) or (k141_17_46 and k141_17_47 and k141_17_48).
- ATP [cytosol] + Calcium [extracellular space] + H2O [cytosol] => ADP [cytosol] + Calcium [cytosol] + H+ [cytosol] + Phosphate [cytosol]. Calcium transport via ABC system (EC 3.6.3.8), encoded by k141_22_13.
- H+ + NADH + Ubiquinone-8 => NAD+ + Ubiquinol-8 in the cytosol. NADH dehydrogenase (ubiquinone-8 ), encoded by k141_28_18.
- H+ + NADPH + Ubiquinone-8 => NADP+ + Ubiquinol-8 in the cytosol. NADPH Quinone Reductase (Ubiquinone-8), encoded by k141_28_18.
- NAD+ + NADPH => NADH + NADP+ in the cytosol. NAD transhydrogenase (EC 1.6.1.1, 1.6.1.2, 1.6.1.3), encoded by k141_20_134 or (k141_20_134 and k141_20_136) or (k141_20_134 and k141_20_135 and k141_20_136).
- ATP + Phosphate => ADP + Diphosphate in the cytosol. Polyphosphate kinase, encoded by k141_28_92 or k141_5_21.
- ATP + Diphosphate => ADP + Inorganic triphosphate in the cytosol. Polyphosphate kinase, encoded by k141_28_92 or k141_5_21.
- FADH2 + Ubiquinone-8 => FAD + Ubiquinol-8 in the cytosol. Succinate dehyrdogenase, encoded by k141_28_73 and k141_28_74.
- Ubiquinone-8 + Succinate => Fumarate + Ubiquinol-8 in the cytosol. Succinate dehydrogenase (irreversible), encoded by k141_28_73 or (k141_28_73 and k141_28_74).
- Ubiquinol-8 [cytosol] + Tetrathionate [periplasm] => 2 H+ [periplasm] + Ubiquinone-8 [cytosol] + 2 Thiosulfate [periplasm]. Tetrathionate Dehydrogenase ubiquinone 8  periplasm, no gene assigned.
- 2 H+ [periplasm] + NADH [cytosol] + NADP+ [cytosol] => 2 H+ [cytosol] + NAD+ [cytosol] + NADPH [cytosol]. NAD(P) transhydrogenase (periplasm) (EC 1.6.1.1), encoded by k141_20_134 and k141_20_136.
- H+ + NADPH + Oxidized thioredoxin => NADP+ + Reduced thioredoxin in the cytosol. Thioredoxin reductase (NADPH) (EC 1.6.4.5, 1.8.1.9), encoded by k141_5_152 or k141_6_11 or (k141_5_152 and k141_6_11).
- 2 H+ [cytosol] + Menaquinol 8 [cytosol] + 0.5 O2 [cytosol] => H2O [cytosol] + 2 H+ [periplasm] + Menaquinone 8 [cytosol]. Cytochrome oxidase bd (menaquinol-8: 2 protons) (periplasm), encoded by k141_28_190.
- H+ + Menaquinone 8 + NADPH => Menaquinol 8 + NADP+ in the cytosol. NADPH Quinone Reductase (Menaquinone-8), encoded by k141_20_161.

Subsystem: Oxidative Phosphorylation